Transport, extracellular in Lactobacillus rhamnosus ATCC 21052 (part 1 of 3)
Subsystem of AGORA2 Lactobacillus rhamnosus ATCC 21052, a genome-scale metabolic model of Lactobacillus rhamnosus ATCC 21052, version 2.01. It holds 492 reactions and 179 genes.
Reactions are grouped by the subsystem they have in other AGORA2 strains.

1. Glucuronate transport in via proton symport (in),1-hydroxy S-ibuprofen-glucuronide (1HIBUPGLU_St2)
   1-hydroxy S-ibuprofen-glucuronide [extracellular] + proton [extracellular] -> 1-hydroxy S-ibuprofen-glucuronide [cytoplasm] + proton [cytoplasm]

2. beta-glucuronidase reaction product export,1-hydroxy S-ibuprofen (1HIBUP_Ste)
   1-hydroxy S-ibuprofen [cytoplasm] -> 1-hydroxy S-ibuprofen [extracellular]

3. Glucuronate transport in via proton symport 1-OH-midazolam-glucuronide (1HMDGLUCt2)
   1-OH-midazolam-glucuronide [extracellular] + proton [extracellular] -> 1-OH-midazolam-glucuronide [cytoplasm] + proton [cytoplasm]

4. beta-glucuronidase reaction product export 1-OH-midazolam (1OHMDZte)
   1-OH-midazolam [cytoplasm] -> 1-OH-midazolam [extracellular]

5. Glucuronate transport in via proton symport 2-hydroxy-atorvastatin-acyl-glucuronide (2HATVACIDGLUCt2)
   2-hydroxy-atorvastatin-acyl-glucuronide [extracellular] + proton [extracellular] -> 2-hydroxy-atorvastatin-acyl-glucuronide [cytoplasm] + proton [cytoplasm]

6. beta-glucuronidase reaction product export 2-hydroxy-atorvastatin-acid / ortho-hydroxy-atorvastatin acid (2HATVACIDte)
   2-hydroxy-atorvastatin-acid / ortho-hydroxy-atorvastatin acid [cytoplasm] -> 2-hydroxy-atorvastatin-acid / ortho-hydroxy-atorvastatin acid [extracellular]

7. Glucuronate transport in via proton symport 2-hydroxy-atorvastatin-lactone-glucuronide (2HATVLACGLUCt2)
   2-hydroxy-atorvastatin-lactone-glucuronide [extracellular] + proton [extracellular] -> 2-hydroxy-atorvastatin-lactone-glucuronide [cytoplasm] + proton [cytoplasm]

8. beta-glucuronidase reaction product export 2-hydroxy-atorvastatin-lactone / ortho-hydroxy-atorvastatin lactone (2HATVLACte)
   2-hydroxy-atorvastatin-lactone / ortho-hydroxy-atorvastatin lactone [cytoplasm] -> 2-hydroxy-atorvastatin-lactone / ortho-hydroxy-atorvastatin lactone [extracellular]

9. Glucuronate transport in via proton symport (in),2-hydroxy S-ibuprofen-glucuronide (2HIBUPGLU_St2)
   2-hydroxy S-ibuprofen-glucuronide [extracellular] + proton [extracellular] -> 2-hydroxy S-ibuprofen-glucuronide [cytoplasm] + proton [cytoplasm]

10. beta-glucuronidase reaction product export,2-hydroxy-S-ibuprofen (2HIBUP_Ste)
   2-hydroxy-S-ibuprofen [cytoplasm] -> 2-hydroxy-S-ibuprofen [extracellular]

11. Glucuronate transport in via proton symport 2-Hydroxy Carbamazepine Glucuronide (2OH_CBZ_GLCt2)
   2-Hydroxy Carbamazepine Glucuronide [extracellular] + proton [extracellular] -> 2-Hydroxy Carbamazepine Glucuronide [cytoplasm] + proton [cytoplasm]

12. beta-glucuronidase reaction product export 2-Hydroxycarbamazepine (2OH_CBZte)
   2-Hydroxycarbamazepine [cytoplasm] -> 2-Hydroxycarbamazepine [extracellular]

13. Glucuronate transport in via proton symport 2-Hydroxymetronidazole Glucuronide (2OH_MTZ_GLCt2)
   2-Hydroxymetronidazole Glucuronide [extracellular] + proton [extracellular] -> 2-Hydroxymetronidazole Glucuronide [cytoplasm] + proton [cytoplasm]

14. beta-glucuronidase reaction product export 2-Hydroxymetronidazole (2OH_MTZte)
   2-Hydroxymetronidazole [cytoplasm] -> 2-Hydroxymetronidazole [extracellular]

15. Glucuronate transport in via proton symport (in),3-hydroxy S-ibuprofen-glucuronide (3HIBUPGLU_St2)
   3-hydroxy S-ibuprofen-glucuronide [extracellular] + proton [extracellular] -> 3-hydroxy S-ibuprofen-glucuronide [cytoplasm] + proton [cytoplasm]

16. beta-glucuronidase reaction product export,3-hydroxy S-ibuprofen (3HIBUP_Ste)
   3-hydroxy S-ibuprofen [cytoplasm] -> 3-hydroxy S-ibuprofen [extracellular]

17. beta-glucuronidase reaction product export 3-methoxy-acetaminophen (3MEACMPte)
   3-methoxy-acetaminophen [cytoplasm] -> 3-methoxy-acetaminophen [extracellular]

18. Glucuronate transport in via proton symport 3-Hydroxy Carbamazepine Glucuronide (3OH_CBZ_GLCt2)
   3-Hydroxy Carbamazepine Glucuronide [extracellular] + proton [extracellular] -> 3-Hydroxy Carbamazepine Glucuronide [cytoplasm] + proton [cytoplasm]

19. beta-glucuronidase reaction product export 3-Hydroxycarbamazepine (3OH_CBZte)
   3-Hydroxycarbamazepine [cytoplasm] -> 3-Hydroxycarbamazepine [extracellular]

20. Glucuronate transport in via proton symport 3-Hydroxydesloratadine Glucuronide (3OH_DLOR_GLCt2)
   3-Hydroxydesloratadine Glucuronide [extracellular] + proton [extracellular] -> 3-Hydroxydesloratadine Glucuronide [cytoplasm] + proton [cytoplasm]

21. beta-glucuronidase reaction product export 3-Hydroxydesloratadine (3OH_DLORte)
   3-Hydroxydesloratadine [cytoplasm] -> 3-Hydroxydesloratadine [extracellular]

22. Glucuronate transport in via proton symport 3-Hydroxy N-Desethylamiodarone Glucuronide (3-Hydroxy_MDEA_Glc) (M15) (3OH_MDEA_GLCt2)
   3-Hydroxy N-Desethylamiodarone Glucuronide (3-Hydroxy_MDEA_Glc) (M15) [extracellular] + proton [extracellular] -> 3-Hydroxy N-Desethylamiodarone Glucuronide (3-Hydroxy_MDEA_Glc) (M15) [cytoplasm] + proton [cytoplasm]

23. beta-glucuronidase reaction product export 3-Hydroxy N-Desethylamiodarone (3-Hydroxy_MDEA) (M8) (3OH_MDEAte)
   3-Hydroxy N-Desethylamiodarone (3-Hydroxy_MDEA) (M8) [cytoplasm] -> 3-Hydroxy N-Desethylamiodarone (3-Hydroxy_MDEA) (M8) [extracellular]

24. Glucuronate transport in via proton symport 3-Hydroxymorphinan O-Glucuronide (3OH_MXN_GLCt2)
   3-Hydroxymorphinan O-Glucuronide [extracellular] + proton [extracellular] -> 3-Hydroxymorphinan O-Glucuronide [cytoplasm] + proton [cytoplasm]

25. beta-glucuronidase reaction product export 3-Hydroxymorphinan (3OH_MXNte)
   3-Hydroxymorphinan [cytoplasm] -> 3-Hydroxymorphinan [extracellular]

26. 4-aminobenzoic acid transport via proton symport (4ABZt2)
   4-Aminobenzoate [extracellular] + proton [extracellular] -> 4-Aminobenzoate [cytoplasm] + proton [cytoplasm]

27. Glucuronate transport in via proton symport 4-Dehydroxytempol 1-O-Glucuronide (4DH_TPNO_1GLCt2)
   4-Dehydroxytempol 1-O-Glucuronide [extracellular] + proton [extracellular] -> 4-Dehydroxytempol 1-O-Glucuronide [cytoplasm] + proton [cytoplasm]

28. beta-glucuronidase reaction product export 4-Dehydroxytempol (4DH_TPNOte)
   4-Dehydroxytempol [cytoplasm] -> 4-Dehydroxytempol [extracellular]

29. Glucuronate transport in via proton symport 4-OH-midazolam-glucuronide (4HMDGLUCt2)
   4-OH-midazolam-glucuronide [extracellular] + proton [extracellular] -> 4-OH-midazolam-glucuronide [cytoplasm] + proton [cytoplasm]

30. beta-glucuronidase reaction product export 4-OH-midazolam (4OHMDZte)
   4-OH-midazolam [cytoplasm] -> 4-OH-midazolam [extracellular]

31. Glucuronate transport in via proton symport 4-Hydroxydiclofenac Glucuronide (4OH_DCF_GLCt2)
   4-Hydroxydiclofenac Glucuronide [extracellular] + proton [extracellular] -> 4-Hydroxydiclofenac Glucuronide [cytoplasm] + proton [cytoplasm]

32. beta-glucuronidase reaction product export 4-Hydroxydiclofenac (4OH_DCFte)
   4-Hydroxydiclofenac [cytoplasm] -> 4-Hydroxydiclofenac [extracellular]

33. Glucuronate transport in via proton symport 4-Hydroxybenzyl Ketoprofen Glucuronide (4OH_KP_GLCt2)
   4-Hydroxybenzyl Ketoprofen Glucuronide [extracellular] + proton [extracellular] -> 4-Hydroxybenzyl Ketoprofen Glucuronide [cytoplasm] + proton [cytoplasm]

34. beta-glucuronidase reaction product export 4-Hydroxybenzyl Ketoprofen (4OH_KPte)
   4-Hydroxybenzyl Ketoprofen [cytoplasm] -> 4-Hydroxybenzyl Ketoprofen [extracellular]

35. Glucuronate transport in via proton symport 4-Hydroxy Levamisole Glucuronide (4OH_LEVOLE_GLCt2)
   4-Hydroxy Levamisole Glucuronide [extracellular] + proton [extracellular] -> 4-Hydroxy Levamisole Glucuronide [cytoplasm] + proton [cytoplasm]

36. beta-glucuronidase reaction product export 4-Hydroxy Levamisole (M1) (4OH_LEVOLEte)
   4-Hydroxy Levamisole (M1) [cytoplasm] -> 4-Hydroxy Levamisole (M1) [extracellular]

37. Glucuronate transport in via proton symport 4-Hydroxymethamphetamine Glucuronide (4OH_METH_GLCt2)
   4-Hydroxymethamphetamine Glucuronide [extracellular] + proton [extracellular] -> 4-Hydroxymethamphetamine Glucuronide [cytoplasm] + proton [cytoplasm]

38. beta-glucuronidase reaction product export 4-Hydroxymethamphetamine (4OH_METHte)
   4-Hydroxymethamphetamine [cytoplasm] -> 4-Hydroxymethamphetamine [extracellular]

39. Glucuronate transport in via proton symport 4-Hydroxypropranolol Glucuronide (4OH_PROPL_GLCt2)
   4-Hydroxypropranolol Glucuronide [extracellular] + proton [extracellular] -> 4-Hydroxypropranolol Glucuronide [cytoplasm] + proton [cytoplasm]

40. beta-glucuronidase reaction product export 4-Hydroxypropanolol (4OH_PROPLte)
   4-Hydroxypropanolol [cytoplasm] -> 4-Hydroxypropanolol [extracellular]

41. Glucuronate transport in via proton symport 4-Hydroxy Triazolam Glucuronide (4OH_TRZ_GLCt2)
   4-Hydroxy Triazolam Glucuronide [extracellular] + proton [extracellular] -> 4-Hydroxy Triazolam Glucuronide [cytoplasm] + proton [cytoplasm]

42. beta-glucuronidase reaction product export 4-Hydroxytriazolam (4OH_TRZte)
   4-Hydroxytriazolam [cytoplasm] -> 4-Hydroxytriazolam [extracellular]

43. Glucuronate transport in via proton symport 4-Hydroxyvoriconazole Glucuronide (4OH_VCZ_GLCt2)
   4-Hydroxyvoriconazole Glucuronide [extracellular] + proton [extracellular] -> 4-Hydroxyvoriconazole Glucuronide [cytoplasm] + proton [cytoplasm]

44. beta-glucuronidase reaction product export 4-Hydroxyvoriconazole (4OH_VCZte)
   4-Hydroxyvoriconazole [cytoplasm] -> 4-Hydroxyvoriconazole [extracellular]

45. Glucuronate transport in via proton symport 5-hydroxy-fluvastatin-glucuronide (5OHFVSGLUt2)
   5-hydroxy-fluvastatin-glucuronide [extracellular] + proton [extracellular] -> 5-hydroxy-fluvastatin-glucuronide [cytoplasm] + proton [cytoplasm]

46. beta-glucuronidase reaction product export 5-hydroxy-fluvastatin (5OHFVSte)
   5-hydroxy-fluvastatin [cytoplasm] -> 5-hydroxy-fluvastatin [extracellular]

47. Glucuronate transport in via proton symport 5-Hydroxy-Sulfapyridine-O-Glucuronide (5OH_SULFP_GLCt2)
   5-Hydroxy-Sulfapyridine-O-Glucuronide [extracellular] + proton [extracellular] -> 5-Hydroxy-Sulfapyridine-O-Glucuronide [cytoplasm] + proton [cytoplasm]

48. beta-glucuronidase reaction product export 5-Hydroxy-Sulfapyridine (5OH_SULFPte)
   5-Hydroxy-Sulfapyridine [cytoplasm] -> 5-Hydroxy-Sulfapyridine [extracellular]

49. Glucuronate transport in via proton symport 6-beta-OH-gliclazide-glucuronide (6BHGLZGLCt2)
   6-beta-OH-gliclazide-glucuronide [extracellular] + proton [extracellular] -> 6-beta-OH-gliclazide-glucuronide [cytoplasm] + proton [cytoplasm]

50. beta-glucuronidase reaction product export 6-beta-OH-gliclazide (6BHGLZte)
   6-beta-OH-gliclazide [cytoplasm] -> 6-beta-OH-gliclazide [extracellular]

51. Glucuronate transport in via proton symport 6-hydroxy-fluvastatin-glucuronide (6OHFVSGLUt2)
   6-hydroxy-fluvastatin-glucuronide [extracellular] + proton [extracellular] -> 6-hydroxy-fluvastatin-glucuronide [cytoplasm] + proton [cytoplasm]

52. beta-glucuronidase reaction product export 6-hydroxy-fluvastatin (6OHFVSte)
   6-hydroxy-fluvastatin [cytoplasm] -> 6-hydroxy-fluvastatin [extracellular]

53. Glucuronate transport in via proton symport (in),7-beta-OH-gliclazide-glucuronide (7BHGLZGLCt2)
   7-beta-OH-gliclazide-glucuronide [extracellular] + proton [extracellular] -> 7-beta-OH-gliclazide-glucuronide [cytoplasm] + proton [cytoplasm]

54. beta-glucuronidase reaction product export,7-beta-OH-gliclazide (7BHGLZte)
   7-beta-OH-gliclazide [cytoplasm] -> 7-beta-OH-gliclazide [extracellular]

55. Glucuronate transport in via proton symport 7-hydroxy-Efavirenz Glucuronide (7OH_EFV_GLCt2)
   7-hydroxy-Efavirenz Glucuronide [extracellular] + proton [extracellular] -> 7-hydroxy-Efavirenz Glucuronide [cytoplasm] + proton [cytoplasm]

56. beta-glucuronidase reaction product export 7-hydroxy-Efavirenz (7OH_EFVte)
   7-hydroxy-Efavirenz [cytoplasm] -> 7-hydroxy-Efavirenz [extracellular]

57. Glucuronate transport in via proton symport 8 14-Dihydroxyefavirenz Glucuronide (814DIOH_EFV_GLCt2)
   8,14-Dihydroxyefavirenz Glucuronide [extracellular] + proton [extracellular] -> 8,14-Dihydroxyefavirenz Glucuronide [cytoplasm] + proton [cytoplasm]

58. beta-glucuronidase reaction product export 8 14-Dihydroxyefavirenz (814DIOH_EFVte)
   8,14-Dihydroxyefavirenz [cytoplasm] -> 8,14-Dihydroxyefavirenz [extracellular]

59. Glucuronate transport in via proton symport 8-hydroxy-Efavirenz Glucuronide (8OH_EFV_GLCt2)
   8-hydroxy-Efavirenz Glucuronide [extracellular] + proton [extracellular] -> 8-hydroxy-Efavirenz Glucuronide [cytoplasm] + proton [cytoplasm]

60. beta-glucuronidase reaction product export 8-hydroxy-Efavirenz (8OH_EFVte)
   8-hydroxy-Efavirenz [cytoplasm] -> 8-hydroxy-Efavirenz [extracellular]

61. Transport of 4-Aminobutyrate  via Proton Symport, Reversible (ABUTt2r)
   4-Aminobutanoate [extracellular] + proton [extracellular] <-> 4-Aminobutanoate [cytoplasm] + proton [cytoplasm]

62. Acetaldehyde Reversible Transport (ACALDt)
   Acetaldehyde [extracellular] <-> Acetaldehyde [cytoplasm]

63. N-Acetyl-D-glucosamine transport via PEP:Pyr PTS (ACGApts), EC 2.7.1.69
   N-acetyl-D-glucosamine [extracellular] + Phosphoenolpyruvate [cytoplasm] -> N-acetyl-D-glucosamine 6-phosphate(2-) [cytoplasm] + Pyruvate [cytoplasm]
   Genes: unknown gene and HMPREF0541_RS03970 and unknown genes

64. Glucuronate transport in via proton symport Acetaminophen glucuronide (ACMPGLUt2)
   Acetaminophen glucuronide [extracellular] + proton [extracellular] -> Acetaminophen glucuronide [cytoplasm] + proton [cytoplasm]

65. Glucuronate transport in via proton symport Acetaminophen Glucuronide (ACMP_GLCt2)
   Acetaminophen Glucuronide [extracellular] + proton [extracellular] -> Acetaminophen Glucuronide [cytoplasm] + proton [cytoplasm]

66. beta-glucuronidase reaction product export Acetaminophen (ACMPte)
   acetaminophen/ paracetamol [cytoplasm] -> acetaminophen/ paracetamol [extracellular]

67. R acetoin diffusion (ACTNdiff)
   (R)-Acetoin [extracellular] <-> (R)-Acetoin [cytoplasm]

68. Glucuronate transport in via proton symport Acetyl 4-Aminobenzoylglycine Glucuronide (AC_AMN_B_GLY_GLCt2)
   Acetyl 4-Aminobenzoylglycine Glucuronide [extracellular] + proton [extracellular] -> Acetyl 4-Aminobenzoylglycine Glucuronide [cytoplasm] + proton [cytoplasm]

69. beta-glucuronidase reaction product export Acetyl 4-Aminobenzoylglycine (AC_AMN_B_GLYte)
   Acetyl 4-Aminobenzoylglycine [cytoplasm] -> Acetyl 4-Aminobenzoylglycine [extracellular]

70. acetate transporter (ACtr)
   Acetate [extracellular] <-> Acetate [cytoplasm]

71. adenine transport in via proton symport (ADEt2)
   Adenine [extracellular] + proton [extracellular] -> Adenine [cytoplasm] + proton [cytoplasm]

72. Adenosylcobalamin transport via ABC system (ADOCBLabc)
   Adenosylcobalamin [extracellular] + ATP [cytoplasm] + Water [cytoplasm] -> Adenosylcobalamin [cytoplasm] + ADP [cytoplasm] + proton [cytoplasm] + hydrogenphosphate [cytoplasm]
   Genes: 1002365.5.1970_58.peg

73. L-alanyl-L-aspartate transport via ABC system (ALAASPabc)
   L-alanyl-L-aspartate [extracellular] + ATP [cytoplasm] + Water [cytoplasm] -> ADP [cytoplasm] + L-alanyl-L-aspartate [cytoplasm] + proton [cytoplasm] + hydrogenphosphate [cytoplasm]
   Genes: HMPREF0541_RS02645 or HMPREF0541_RS06565 or HMPREF0541_RS02085 or HMPREF0541_RS06555 or HMPREF0541_RS02630 or HMPREF0541_RS02075 or HMPREF0541_RS06570 or HMPREF0541_RS02080 or HMPREF0541_RS02640 or HMPREF0541_RS11885 or HMPREF0541_RS02065 or HMPREF0541_RS05040 or HMPREF0541_RS09210 or HMPREF0541_RS06550 or HMPREF0541_RS02620 or HMPREF0541_RS11080

74. L-alanyl-L-glutamine transport via ABC system (ALAGLNabc)
   L-alanyl-L-glutamine [extracellular] + ATP [cytoplasm] + Water [cytoplasm] -> ADP [cytoplasm] + L-alanyl-L-glutamine [cytoplasm] + proton [cytoplasm] + hydrogenphosphate [cytoplasm]
   Genes: HMPREF0541_RS02645 or HMPREF0541_RS06565 or HMPREF0541_RS02085 or HMPREF0541_RS02075 or HMPREF0541_RS02630 or HMPREF0541_RS06555 or HMPREF0541_RS06570 or HMPREF0541_RS02640 or HMPREF0541_RS02080 or HMPREF0541_RS02620 or HMPREF0541_RS06550 or HMPREF0541_RS11080 or HMPREF0541_RS05040 or HMPREF0541_RS02065 or HMPREF0541_RS11885 or HMPREF0541_RS09210

75. L-alanyl-L-glutamate transport via ABC system (ALAGLUabc)
   L-alanyl-L-glutamate [extracellular] + ATP [cytoplasm] + Water [cytoplasm] -> ADP [cytoplasm] + L-alanyl-L-glutamate [cytoplasm] + proton [cytoplasm] + hydrogenphosphate [cytoplasm]
   Genes: HMPREF0541_RS02645 or HMPREF0541_RS06565 or HMPREF0541_RS02085 or HMPREF0541_RS02075 or HMPREF0541_RS02630 or HMPREF0541_RS06555 or HMPREF0541_RS02640 or HMPREF0541_RS02080 or HMPREF0541_RS06570 or HMPREF0541_RS09210 or HMPREF0541_RS02065 or HMPREF0541_RS11885 or HMPREF0541_RS05040 or HMPREF0541_RS11080 or HMPREF0541_RS06550 or HMPREF0541_RS02620

76. L-alanylglycine transport via ABC system (ALAGLYabc)
   L-alanylglycine [extracellular] + ATP [cytoplasm] + Water [cytoplasm] -> ADP [cytoplasm] + L-alanylglycine [cytoplasm] + proton [cytoplasm] + hydrogenphosphate [cytoplasm]
   Genes: HMPREF0541_RS02645 or HMPREF0541_RS06565 or HMPREF0541_RS02085 or HMPREF0541_RS06555 or HMPREF0541_RS02630 or HMPREF0541_RS02075 or HMPREF0541_RS02080 or HMPREF0541_RS02640 or HMPREF0541_RS06570 or HMPREF0541_RS02620 or HMPREF0541_RS06550 or HMPREF0541_RS11080 or HMPREF0541_RS05040 or HMPREF0541_RS11885 or HMPREF0541_RS02065 or HMPREF0541_RS09210

77. L-alanyl-L-histidine transport via ABC system (ALAHISabc)
   L-alanyl-L-histidine [extracellular] + ATP [cytoplasm] + Water [cytoplasm] -> ADP [cytoplasm] + L-alanyl-L-histidine [cytoplasm] + proton [cytoplasm] + hydrogenphosphate [cytoplasm]
   Genes: HMPREF0541_RS02085 or HMPREF0541_RS06565 or HMPREF0541_RS02645 or HMPREF0541_RS02075 or HMPREF0541_RS06555 or HMPREF0541_RS02630 or HMPREF0541_RS02640 or HMPREF0541_RS02080 or HMPREF0541_RS06570 or HMPREF0541_RS05040 or HMPREF0541_RS11885 or HMPREF0541_RS02065 or HMPREF0541_RS09210 or HMPREF0541_RS02620 or HMPREF0541_RS06550 or HMPREF0541_RS11080

78. L-alanyl-L-leucine transport via ABC system (ALALEUabc)
   L-alanyl-L-leucine [extracellular] + ATP [cytoplasm] + Water [cytoplasm] -> ADP [cytoplasm] + L-alanyl-L-leucine [cytoplasm] + proton [cytoplasm] + hydrogenphosphate [cytoplasm]
   Genes: HMPREF0541_RS02645 or HMPREF0541_RS06565 or HMPREF0541_RS02085 or HMPREF0541_RS02075 or HMPREF0541_RS02630 or HMPREF0541_RS06555 or HMPREF0541_RS06570 or HMPREF0541_RS02640 or HMPREF0541_RS02080 or HMPREF0541_RS11080 or HMPREF0541_RS02620 or HMPREF0541_RS06550 or HMPREF0541_RS09210 or HMPREF0541_RS05040 or HMPREF0541_RS11885 or HMPREF0541_RS02065

79. Transport of Alanine via Pat4 (ALAPAT4te)
   L-alanine [extracellular] <-> L-alanine [cytoplasm]
   Genes: 1002365.5.1529.peg

80. L-alanyl-L-threonine transport via ABC system (ALATHRabc)
   L-alanyl-L-threonine [extracellular] + ATP [cytoplasm] + Water [cytoplasm] -> ADP [cytoplasm] + L-alanyl-L-threonine [cytoplasm] + proton [cytoplasm] + hydrogenphosphate [cytoplasm]
   Genes: HMPREF0541_RS02085 or HMPREF0541_RS02645 or HMPREF0541_RS06565 or HMPREF0541_RS06555 or HMPREF0541_RS02630 or HMPREF0541_RS02075 or HMPREF0541_RS06570 or HMPREF0541_RS02640 or HMPREF0541_RS02080 or HMPREF0541_RS02065 or HMPREF0541_RS11885 or HMPREF0541_RS05040 or HMPREF0541_RS09210 or HMPREF0541_RS06550 or HMPREF0541_RS02620 or HMPREF0541_RS11080

81. L-alanine transport in via proton symport (ALAt2)
   L-alanine [extracellular] + proton [extracellular] -> L-alanine [cytoplasm] + proton [cytoplasm]

82. Allatoin transport in via proton symport (ALLTNt2r)
   Allantoin [extracellular] + proton [extracellular] <-> Allantoin [cytoplasm] + proton [cytoplasm]
   Genes: HMPREF0541_RS01960

83. Glucuronate transport in via proton symport 4-Hydroxyalprazolam Glucuronide (ALPZ_4OH_GLCt2)
   4-Hydroxyalprazolam Glucuronide [extracellular] + proton [extracellular] -> 4-Hydroxyalprazolam Glucuronide [cytoplasm] + proton [cytoplasm]

84. beta-glucuronidase reaction product export 4-Hydroxyalprazolam (ALPZ_4OHte)
   4-Hydroxyalprazolam [cytoplasm] -> 4-Hydroxyalprazolam [extracellular]

85. Glucuronate transport in via proton symport Alpha-Hydroxyalprazolam Glucuronide (ALPZ_AOH_GLCt2)
   Alpha-Hydroxyalprazolam Glucuronide [extracellular] + proton [extracellular] -> Alpha-Hydroxyalprazolam Glucuronide [cytoplasm] + proton [cytoplasm]

86. beta-glucuronidase reaction product export Alpha-Hydroxyalprazolam (ALPZ_AOHte)
   Alpha-Hydroxyalprazolam [cytoplasm] -> Alpha-Hydroxyalprazolam [extracellular]

87. Glucuronate transport in via proton symport Desmethylalfentanil Glucuronide (AM14 Glucuronide) (AM14_GLCt2)
   Desmethylalfentanil Glucuronide (AM14 Glucuronide) [extracellular] + proton [extracellular] -> Desmethylalfentanil Glucuronide (AM14 Glucuronide) [cytoplasm] + proton [cytoplasm]

88. beta-glucuronidase reaction product export Desmethylalfentanil (AM14) (AM14te)
   Desmethylalfentanil (AM14) [cytoplasm] -> Desmethylalfentanil (AM14) [extracellular]

89. beta-glucuronidase reaction product export AM1c (cyclosporine) (AM1CCSte)
   AM1c (cyclosporine) [cytoplasm] -> AM1c (cyclosporine) [extracellular]

90. Glucuronate transport in via proton symport AM1c-glucuronide (cyclosporine) (AM1CGLCt2)
   AM1c-glucuronide (cyclosporine) [extracellular] + proton [extracellular] -> AM1c-glucuronide (cyclosporine) [cytoplasm] + proton [cytoplasm]

91. Glucuronate transport in via proton symport N-(4-Hydroxyphenyl)Propanamide Glucuronide (AM5 Glucuronide) (AM5_GLCt2)
   N-(4-Hydroxyphenyl)Propanamide Glucuronide (AM5 Glucuronide) [extracellular] + proton [extracellular] -> N-(4-Hydroxyphenyl)Propanamide Glucuronide (AM5 Glucuronide) [cytoplasm] + proton [cytoplasm]

92. beta-glucuronidase reaction product export N-(4-Hydroxyphenyl)Propanamide (AM5) (AM5te)
   N-(4-Hydroxyphenyl)Propanamide (AM5) [cytoplasm] -> N-(4-Hydroxyphenyl)Propanamide (AM5) [extracellular]

93. Glucuronate transport in via proton symport Desmethylnoralfentanil Glucuronide (AM6 Glucuronide) (AM6_GLCt2)
   Desmethylnoralfentanil Glucuronide (AM6 Glucuronide) [extracellular] + proton [extracellular] -> Desmethylnoralfentanil Glucuronide (AM6 Glucuronide) [cytoplasm] + proton [cytoplasm]

94. beta-glucuronidase reaction product export Desmethylnoralfentanil (AM6) (AM6te)
   Desmethylnoralfentanil (AM6) [cytoplasm] -> Desmethylnoralfentanil (AM6) [extracellular]

95. Glucuronate transport in via proton symport Carboxylamiodarone Glucuronide (M19) (AMIO_C_GLCt2)
   Carboxylamiodarone Glucuronide (M19) [extracellular] + proton [extracellular] -> Carboxylamiodarone Glucuronide (M19) [cytoplasm] + proton [cytoplasm]

96. beta-glucuronidase reaction product export Carboxylamiodarone (M12) (AMIO_Cte)
   Carboxylamiodarone (M12) [cytoplasm] -> Carboxylamiodarone (M12) [extracellular]

97. Glucuronate transport in via proton symport Amiodarone Glucuronide (M16) (AMIO_GLCt2)
   Amiodarone Glucuronide (M16) [extracellular] + proton [extracellular] -> Amiodarone Glucuronide (M16) [cytoplasm] + proton [cytoplasm]

98. beta-glucuronidase reaction product export Amiodarone (AMIOte)
   Amiodarone [cytoplasm] -> Amiodarone [extracellular]

99. Glucuronate transport in via proton symport Amantadine M6 Glucuronide (AMNTD_M6_GLCt2)
   Amantadine M6 Glucuronide [extracellular] + proton [extracellular] -> Amantadine M6 Glucuronide [cytoplasm] + proton [cytoplasm]

100. beta-glucuronidase reaction product export Oxidation Product Of M3 M6 (AMNTD_M6te)
   Oxidation Product Of M3 M6 [cytoplasm] -> Oxidation Product Of M3 M6 [extracellular]

101. Glucuronate transport in via proton symport 4-Aminobenzoylglycine Glucuronide (AMN_B_GLY_GLCt2)
   4-Aminobenzoylglycine Glucuronide [extracellular] + proton [extracellular] -> 4-Aminobenzoylglycine Glucuronide [cytoplasm] + proton [cytoplasm]

102. beta-glucuronidase reaction product export 4-Aminobenzoylglycine (AMN_B_GLYte)
   4-Aminobenzoylglycine [cytoplasm] -> 4-Aminobenzoylglycine [extracellular]

103. arbutin transport via PEP:Pyr PTS (ARBTpts)
   Arbutin [extracellular] + Phosphoenolpyruvate [cytoplasm] -> Arbutin 6-phosphate [cytoplasm] + Pyruvate [cytoplasm]
   Genes: (HMPREF0541_RS01465 or HMPREF0541_RS07680 or HMPREF0541_RS05415) and (HMPREF0541_RS05415 or HMPREF0541_RS01465 or HMPREF0541_RS07680) and unknown gene and (HMPREF0541_RS07680 or HMPREF0541_RS01465 or HMPREF0541_RS05415) and HMPREF0541_RS03970

104. L-arabinose transport via ABC system (ARBabc), EC 3.6.3.17
   L-arabinose [extracellular] + ATP [cytoplasm] + Water [cytoplasm] -> ADP [cytoplasm] + L-arabinose [cytoplasm] + proton [cytoplasm] + hydrogenphosphate [cytoplasm]
   Genes: HMPREF0541_RS05825

105. L-arginine transport via ABC system (ARGabc), EC 3.6.3.21
   L-arginine [extracellular] + ATP [cytoplasm] + Water [cytoplasm] -> ADP [cytoplasm] + L-arginine [cytoplasm] + proton [cytoplasm] + hydrogenphosphate [cytoplasm]
   Genes: 1002365.5.1720_30.peg or 1002365.5.754_30.peg

106. arsenobetaine transport in via ABC system (ARSENBabc)
   Arsenobetaine [extracellular] + ATP [cytoplasm] + Water [cytoplasm] -> ADP [cytoplasm] + Arsenobetaine [cytoplasm] + proton [cytoplasm] + hydrogenphosphate [cytoplasm]
   Genes: HMPREF0541_RS01660 and HMPREF0541_RS01655 and unknown gene

107. L-asparagine reversible transport via proton symport (ASNt2r)
   L-asparagine [extracellular] + proton [extracellular] <-> L-asparagine [cytoplasm] + proton [cytoplasm]

108. L-aspartate reversible transport via proton symport (ASPt2r)
   L-aspartate [extracellular] + proton [extracellular] <-> L-aspartate [cytoplasm] + proton [cytoplasm]

109. beta-glucuronidase reaction product export atorvastatin-acid (ATVACIDte)
   atorvastatin-acid [cytoplasm] -> atorvastatin-acid [extracellular]

110. Glucuronate transport in via proton symport atorvastatin-acyl-glucuronide / G2 (ATVACYLGLUCt2)
   atorvastatin-acyl-glucuronide / G2 [extracellular] + proton [extracellular] -> atorvastatin-acyl-glucuronide / G2 [cytoplasm] + proton [cytoplasm]

111. Glucuronate transport in via proton symport atorvastatin-ether-glucuronide -G1 (ATVETHGLUCt2)
   atorvastatin-ether-glucuronide -G1 [extracellular] + proton [extracellular] -> atorvastatin-ether-glucuronide -G1 [cytoplasm] + proton [cytoplasm]

112. Glucuronate transport in via proton symport atorvastatin-lactone-ether-glucuronide / G3 (ATVLACGLUCt2)
   atorvastatin-lactone-ether-glucuronide / G3 [extracellular] + proton [extracellular] -> atorvastatin-lactone-ether-glucuronide / G3 [cytoplasm] + proton [cytoplasm]

113. beta-glucuronidase reaction product export atorvastatin-lactone (ATVLACte)
   atorvastatin-lactone [cytoplasm] -> atorvastatin-lactone [extracellular]

114. Glucuronate transport in via proton symport Bis-(P-Hydroxy-Phenyl)-Pyridyl-2-Methane Glucuronide (BHPM_GLCt2)
   Bis-(P-Hydroxy-Phenyl)-Pyridyl-2-Methane Glucuronide [extracellular] + proton [extracellular] -> Bis-(P-Hydroxy-Phenyl)-Pyridyl-2-Methane Glucuronide [cytoplasm] + proton [cytoplasm]

115. beta-glucuronidase reaction product export (Bis-(P-Hydroxyphenyl)-Pyridyl-2-Methane (BHPMte)
   (Bis-(P-Hydroxyphenyl)-Pyridyl-2-Methane [cytoplasm] -> (Bis-(P-Hydroxyphenyl)-Pyridyl-2-Methane [extracellular]

116. beta-glucuronidase reaction product export BILR 355 (BILR_355te)
   BILR 355 [cytoplasm] -> BILR 355 [extracellular]

117. Glucuronate transport in via proton symport BILR M10 (BILR_M10t2)
   BILR M10 [extracellular] + proton [extracellular] -> BILR M10 [cytoplasm] + proton [cytoplasm]

118. Glucuronate transport in via proton symport BILR M12 (BILR_M12t2)
   BILR M12 [extracellular] + proton [extracellular] -> BILR M12 [cytoplasm] + proton [cytoplasm]

119. beta-glucuronidase reaction product export BILR M14 (BILR_M14te)
   BILR M14 [cytoplasm] -> BILR M14 [extracellular]

120. Glucuronate transport in via proton symport BILR M15 (BILR_M15t2)
   BILR M15 [extracellular] + proton [extracellular] -> BILR M15 [cytoplasm] + proton [cytoplasm]

121. Glucuronate transport in via proton symport BILR M16 (BILR_M16t2)
   BILR M16 [extracellular] + proton [extracellular] -> BILR M16 [cytoplasm] + proton [cytoplasm]

122. beta-glucuronidase reaction product export BILR M7 (BILR_M7te)
   BILR M7 [cytoplasm] -> BILR M7 [extracellular]

123. Glucuronate transport in via proton symport Bosentan Glucuronide (BSN_GLCt2)
   Bosentan Glucuronide [extracellular] + proton [extracellular] -> Bosentan Glucuronide [cytoplasm] + proton [cytoplasm]

124. beta-glucuronidase reaction product export Bosentan (BSNte)
   Bosentan [cytoplasm] -> Bosentan [extracellular]

125. R R butanediol transport inout via diffusion reversible (BTDt1_RR)
   R R 2 3 Butanediol [cytoplasm] <-> R R 2 3 Butanediol [extracellular]

126. Biotin transport via ABC system (BTNabc)
   ATP [cytoplasm] + Biotin [extracellular] + Water [cytoplasm] -> ADP [cytoplasm] + Biotin [cytoplasm] + proton [cytoplasm] + hydrogenphosphate [cytoplasm]
   Genes: 1002365.5.2517_16.peg

127. butanesulfonate transport via ABC system (BUTSO3abc)
   ATP [cytoplasm] + butanesulfonate [extracellular] + Water [cytoplasm] -> ADP [cytoplasm] + butanesulfonate [cytoplasm] + proton [cytoplasm] + hydrogenphosphate [cytoplasm]
   Genes: HMPREF0541_RS08080 and HMPREF0541_RS08075 and unknown gene

128. Benzamide transport via proton symport (BZAMt2r)
   Benzamide [extracellular] + proton [extracellular] <-> Benzamide [cytoplasm] + proton [cytoplasm]

129. Glucuronate transport in via proton symport Benzoic Acid Glucuronide (BZ_GLCt2)
   Benzoic Acid Glucuronide [extracellular] + proton [extracellular] -> Benzoic Acid Glucuronide [cytoplasm] + proton [cytoplasm]

130. beta-glucuronidase reaction product export Benzoate (BZte)
   benzoate [cytoplasm] -> benzoate [extracellular]

131. Glucuronate transport in via proton symport (in),S-carboxy ibuprofen glucuronide (CARIBUPGLU_St2)
   S-carboxy ibuprofen glucuronide [extracellular] + proton [extracellular] -> S-carboxy ibuprofen glucuronide [cytoplasm] + proton [cytoplasm]

132. beta-glucuronidase reaction product export,S-carboxy ibuprofen (CARIBUP_Ste)
   S-carboxy ibuprofen [cytoplasm] -> S-carboxy ibuprofen [extracellular]

133. Calcium transport via proton antiport, irreversible (CAt4i)
   calcium(2+) [extracellular] + proton [cytoplasm] -> calcium(2+) [cytoplasm] + proton [extracellular]

134. Glucuronate transport in via proton symport Carbamazepine Glucuronide (CBZ_GLCt2)
   Carbamazepine Glucuronide [extracellular] + proton [extracellular] -> Carbamazepine Glucuronide [cytoplasm] + proton [cytoplasm]

135. beta-glucuronidase reaction product export Carbamazepine (CBZte)
   Carbamazepine [cytoplasm] -> Carbamazepine [extracellular]

136. cadmium transport out via ABC system (CD2abc1), EC 3.6.3.3, 3.6.3.46
   ATP [cytoplasm] + Cadmium [cytoplasm] + Water [cytoplasm] -> ADP [cytoplasm] + Cadmium [extracellular] + proton [cytoplasm] + hydrogenphosphate [cytoplasm]
   Genes: HMPREF0541_RS08665 or HMPREF0541_RS08910 or HMPREF0541_RS07240 or HMPREF0541_RS05050

137. cadmium transport out via antiport, reversible (CD2t6r)
   Cadmium [cytoplasm] + proton [extracellular] + potassium [extracellular] <-> Cadmium [extracellular] + proton [cytoplasm] + potassium [cytoplasm]
   Genes: HMPREF0541_RS00680

138. potassium transport via uniport reversible (facilitated diffusion) (Kt1r)
   potassium [extracellular] <-> potassium [cytoplasm]

139. ammonium transport out via K+ antiport (NH4t4)
   potassium [cytoplasm] + Ammonium [extracellular] -> potassium [extracellular] + Ammonium [cytoplasm]
   Genes: HMPREF0541_RS12190

140. Zinc transport out via antiport (ZN2t4)
   proton [extracellular] + potassium [extracellular] + Zinc [cytoplasm] <-> proton [cytoplasm] + potassium [cytoplasm] + Zinc [extracellular]
   Genes: HMPREF0541_RS00680

141. zinc transport via ABC system (ZNabc), EC 3.6.3.5
   ATP [cytoplasm] + Water [cytoplasm] + Zinc [extracellular] -> ADP [cytoplasm] + proton [cytoplasm] + hydrogenphosphate [cytoplasm] + Zinc [cytoplasm]
   Genes: (HMPREF0541_RS03740 or HMPREF0541_RS09540) and (HMPREF0541_RS08125 or HMPREF0541_RS08140) and HMPREF0541_RS09545

142. Glucuronate transport in via proton symport CD6168 Glucuronide (CD6168_GLCt2)
   CD6168 Glucuronide [extracellular] + proton [extracellular] -> CD6168 Glucuronide [cytoplasm] + proton [cytoplasm]

143. beta-glucuronidase reaction product export CD6168 (CD6168te)
   CD6168 [cytoplasm] -> CD6168 [extracellular]

144. cellobiose transport via PEPPyr PTS (CELBpts)
   cellobiose [extracellular] + Phosphoenolpyruvate [cytoplasm] -> 6-Phospho-beta-D-glucosyl-(1,4)-D-glucose [cytoplasm] + Pyruvate [cytoplasm]
   Genes: ((HMPREF0541_RS11110 or HMPREF0541_RS05130 or HMPREF0541_RS02015) and (HMPREF0541_RS05145 or HMPREF0541_RS02030 or HMPREF0541_RS10485)) or HMPREF0541_RS11105 or HMPREF0541_RS13040 or HMPREF0541_RS05140

145. L-cysteinylglycine transport via ABC system (CGLYabc)
   ATP [cytoplasm] + L-cysteinylglycine [extracellular] + Water [cytoplasm] -> ADP [cytoplasm] + L-cysteinylglycine [cytoplasm] + proton [cytoplasm] + hydrogenphosphate [cytoplasm]
   Genes: HMPREF0541_RS02645 or HMPREF0541_RS06565 or HMPREF0541_RS02085 or HMPREF0541_RS06555 or HMPREF0541_RS02630 or HMPREF0541_RS02075 or HMPREF0541_RS02080 or HMPREF0541_RS02640 or HMPREF0541_RS06570 or HMPREF0541_RS06550 or HMPREF0541_RS02620 or HMPREF0541_RS11080 or HMPREF0541_RS02065 or HMPREF0541_RS11885 or HMPREF0541_RS05040 or HMPREF0541_RS09210

146. Glucuronate transport in via proton symport Chloramphenicol 3-Glucuronide (CHLPHNCL_GLCt2)
   Chloramphenicol 3-Glucuronide [extracellular] + proton [extracellular] -> Chloramphenicol 3-Glucuronide [cytoplasm] + proton [cytoplasm]

147. choline transport via ABC system (CHLabc)
   ATP [cytoplasm] + Choline [extracellular] + Water [cytoplasm] -> ADP [cytoplasm] + Choline [cytoplasm] + proton [cytoplasm] + hydrogenphosphate [cytoplasm]
   Genes: HMPREF0541_RS08925 and HMPREF0541_RS08930 and HMPREF0541_RS08915 and HMPREF0541_RS08920

148. Choline ABC transport (CHOLabc)
   ATP [cytoplasm] + Choline sulfate [extracellular] + Water [cytoplasm] -> ADP [cytoplasm] + Choline sulfate [cytoplasm] + proton [cytoplasm] + hydrogenphosphate [cytoplasm]
   Genes: HMPREF0541_RS08930 and HMPREF0541_RS08915 and HMPREF0541_RS08920 and HMPREF0541_RS08925

149. citrate transport in via proton symport (CITt2)
   Citrate [extracellular] + proton [extracellular] -> Citrate [cytoplasm] + proton [cytoplasm]

150. Glucuronate transport in via proton symport Carboxycelecoxib Glucuronide (CLCXB_C_GLCt2)
   Carboxycelecoxib Glucuronide [extracellular] + proton [extracellular] -> Carboxycelecoxib Glucuronide [cytoplasm] + proton [cytoplasm]

151. beta-glucuronidase reaction product export Carboxycelecoxib (CLCXB_Cte)
   Carboxycelecoxib [cytoplasm] -> Carboxycelecoxib [extracellular]

152. Glucuronate transport in via proton symport Celecoxib Glucuronide (CLCXB_GLCt2)
   Celecoxib Glucuronide [extracellular] + proton [extracellular] -> Celecoxib Glucuronide [cytoplasm] + proton [cytoplasm]

153. beta-glucuronidase reaction product export Celecoxib (CLCXBte)
   Celecoxib [cytoplasm] -> Celecoxib [extracellular]

154. beta-glucuronidase reaction product export Clopidogrel Carboxylic Acid (CLOBI_Cte)
   Clopidogrel Carboxylic Acid [cytoplasm] -> Clopidogrel Carboxylic Acid [extracellular]

155. Glucuronate transport in via proton symport Clopidogrel Acyl-Beta-D-Glucuronide (CLOBI_GLCt2)
   Clopidogrel Acyl-Beta-D-Glucuronide [extracellular] + proton [extracellular] -> Clopidogrel Acyl-Beta-D-Glucuronide [cytoplasm] + proton [cytoplasm]

156. CO2 Transporter via Diffusion (CO2t)
   Carbon dioxide [extracellular] <-> Carbon dioxide [cytoplasm]

157. cobalt transport in/out via permease (no H+) (COBALTt5)
   Co2+ [cytoplasm] <-> Co2+ [extracellular]
   Genes: HMPREF0541_RS03310 or HMPREF0541_RS01095

158. L-carnitine transport via ABC system (CRNabc)
   ATP [cytoplasm] + L-Carnitine [extracellular] + Water [cytoplasm] -> ADP [cytoplasm] + L-Carnitine [cytoplasm] + proton [cytoplasm] + hydrogenphosphate [cytoplasm]
   Genes: HMPREF0541_RS08930 and HMPREF0541_RS08915 and HMPREF0541_RS08920 and HMPREF0541_RS08925

159. beta-glucuronidase reaction product export cerivastatin-M1 (CRVSM1te)
   cerivastatin-M1 [cytoplasm] -> cerivastatin-M1 [extracellular]

160. beta-glucuronidase reaction product export cerivastatin-M23 (CRVSM23te)
   cerivastatin-M23 [cytoplasm] -> cerivastatin-M23 [extracellular]

161. cytosine transport in via proton symport (CSNt2)
   cytosine [extracellular] + proton [extracellular] -> cytosine [cytoplasm] + proton [cytoplasm]
   Genes: (WP_005713003.1 and unknown gene) or HMPREF0541_RS01960

162. Crotono-betaine ABC transport (CTBTabc)
   ATP [cytoplasm] + crotonobetaine [extracellular] + Water [cytoplasm] -> ADP [cytoplasm] + crotonobetaine [cytoplasm] + proton [cytoplasm] + hydrogenphosphate [cytoplasm]
   Genes: unknown gene and HMPREF0541_RS01655 and HMPREF0541_RS01660

163. Glucuronate transport in via proton symport cerivastatin-M1-glucuronide (CVM1GLUCt2)
   cerivastatin-M1-glucuronide [extracellular] + proton [extracellular] -> cerivastatin-M1-glucuronide [cytoplasm] + proton [cytoplasm]

164. Glucuronate transport in via proton symport cerivastatin-M23-glucuronide (CVM23GLUCt2)
   cerivastatin-M23-glucuronide [extracellular] + proton [extracellular] -> cerivastatin-M23-glucuronide [cytoplasm] + proton [cytoplasm]

165. L-cysteine reversible transport via proton symport (CYSt2r)
   L-cysteine [extracellular] + proton [extracellular] <-> L-cysteine [cytoplasm] + proton [cytoplasm]